One subsystem of Path2Models BMID000000140871, a genome-scale metabolic model of Archaeoglobus fulgidus (strain ATCC 49558 / VC-16 / DSM 4304 / JCM 9628 / NBRC 100126): 15 reactions and 24 genes.
The model assigns no subsystems; reactions are grouped by the KEGG pathway of their KEGG reaction, so a group may be only a fragment of its pathway. Arrows are two-way because the pipeline did not curate directions.

- D-fructofuranose 1,6-bisphosphate(4-) ⇌ D-glyceraldehyde 3-phosphate + glycerone phosphate in the intracellular. D-fructose-1,6-bisphosphate D-glyceraldehyde-3-phosphate-lyase (glycerone-phosphate-forming) (EC 4.1.2.13), encoded by AF_RS00530 or AF_RS01145 or fbp or MetaCyc_GJBC_112_MONOMER or MetaCyc_GJBC_234_MONOMER.
- H2O + NADP(+) + D-glyceraldehyde 3-phosphate ⇌ 2 H(+) + 3-phospho-D-glycerate + NADPH in the intracellular. D-glyceraldehyde 3-phosphate:NADP+ oxidoreductase (EC 1.2.1.9), encoded by AF_RS00105 or AF_RS00375 or AF_RS01740 or AF_RS11495.
- H2O + D-fructofuranose 1,6-bisphosphate(4-) ⇌ beta-D-fructofuranose 6-phosphate(2-) + phosphate in the intracellular. D-Fructose-1,6-bisphosphate 1-phosphohydrolase (EC 3.1.3.11), encoded by fbp.
- beta-D-fructofuranose 6-phosphate(2-) ⇌ alpha-D-glucose 6-phosphate(2-) in the intracellular. alpha-D-Glucose 6-phosphate ketol-isomerase (EC 5.3.1.9), encoded by AF_RS07530.
- alpha-D-glucose 6-phosphate(2-) ⇌ beta-D-glucose 6-phosphate(2-) in the intracellular. alpha-D-Glucose 6-phosphate ketol-isomerase (EC 5.1.3.15, 5.3.1.9), encoded by AF_RS07530.
- beta-D-fructofuranose 6-phosphate(2-) ⇌ D-arabino-hex-3-ulose 6-phosphate(2-) in the intracellular. D-arabino-hex-3-ulose-6-phosphate isomerase (EC 5.3.1.27), encoded by hxlA or hxlB.
- D-ribulose 5-phosphate(2-) + formaldehyde ⇌ D-arabino-hex-3-ulose 6-phosphate(2-) in the intracellular. D-arabino-hex-3-ulose-6-phosphate formaldehyde-lyase (D-ribulose-5-phosphate-forming) (EC 4.1.2.-, 4.1.2.43), encoded by hxlA or AF_RS06590 or MetaCyc_GJBC_879_MONOMER or MetaCyc_GJBC_1335_MONOMER.
- H(+) + D-fructofuranose 1,6-bisphosphate(4-) + ADP ⇌ ATP + beta-D-fructofuranose 6-phosphate(2-) in the intracellular. ATP:D-fructose-6-phosphate 1-phosphotransferase (EC 2.7.1.11), encoded by fbp.
- H(+) + AMP + D-fructofuranose 1,6-bisphosphate(4-) ⇌ ADP + beta-D-fructofuranose 6-phosphate(2-) in the intracellular. ADP:D-fructose-6-phosphate 1-phosphotransferase (EC 2.7.1.146), encoded by fbp.
- H(+) + 2-deoxy-D-ribofuranose 5-phosphate(2-) + ADP ⇌ ATP + Deoxyribose in the intracellular. R02750 (EC 2.7.1.15), encoded by AF_RS01825 or AF_RS02045.
- H(+) + AMP + 5-phosphoribosyl diphosphate ⇌ ATP + D-ribose 5-phosphate in the intracellular. ATP:D-ribose-5-phosphate diphosphotransferase (EC 2.7.6.1), encoded by AF_RS02990 or AF_RS07160 or MetaCyc_GJBC_603_MONOMER or MetaCyc_GJBC_1450_MONOMER.
- H(+) + ADP + D-ribose 5-phosphate ⇌ ATP + beta-D-ribose in the intracellular. ATP:D-ribose 5-phosphotransferase (EC 2.7.1.15), encoded by AF_RS01825 or AF_RS02045.
- D-ribulose 5-phosphate(2-) ⇌ D-ribose 5-phosphate in the intracellular. D-ribose-5-phosphate aldose-ketose-isomerase (EC 5.3.1.20, 5.3.1.6), encoded by rpiA or MetaCyc_GJBC_965_MONOMER.
- alpha-D-ribose 1-phosphate(2-) ⇌ D-ribose 5-phosphate in the intracellular. D-Ribose 1,5-phosphomutase (EC 5.4.2.2, 5.4.2.7), encoded by glmM.
- H(+) + reduced ferredoxin + D-glycerate ⇌ oxidized ferredoxin + H2O + D-glyceraldehyde in the intracellular. glyceraldehyde ferredoxin oxidoreductase (EC 1.2.7.5), encoded by AF_RS00105 or AF_RS00375 or AF_RS01740 or AF_RS11495.

Genes: AF_RS00530, AF_RS01145, fbp, MetaCyc_GJBC_112_MONOMER, MetaCyc_GJBC_234_MONOMER, AF_RS07530, AF_RS01825, AF_RS02045, AF_RS02990, AF_RS07160, MetaCyc_GJBC_603_MONOMER, MetaCyc_GJBC_1450_MONOMER, rpiA, MetaCyc_GJBC_965_MONOMER, glmM, AF_RS00105, AF_RS00375, AF_RS01740, AF_RS11495, hxlA, AF_RS06590, MetaCyc_GJBC_879_MONOMER, MetaCyc_GJBC_1335_MONOMER, hxlB

Subsystem: Pentose phosphate pathway